AGORA2 Citrobacter amalonaticus Y19: Vitamin B2 metabolism
Organism: Citrobacter amalonaticus Y19
13 reactions and 14 genes.

reaction | equation | compartment | EC | gene rule | PMID
DB4PS: 3,4-Dihydroxy-2-butanone-4-phosphate synthase | D-ribulose 5-phosphate(2-) → 3,4-dihydroxy-2-butanone 4-phosphate + Formate + H+ | cytosol | 4.1.99.12 | g.240294.CDS.2279 and g.240294.CDS.3546 | -
RBFSa: riboflavin synthase | 4-(1-D-Ribitylamino)-5-aminouracil + 3,4-dihydroxy-2-butanone 4-phosphate → 6,7-Dimethyl-8-(1-D-ribityl)lumazine + 2 H2O + phosphate | cytosol | 2.5.1.9 | g.240294.CDS.3802 | -
RBFSb: riboflavin synthase | 2 6,7-Dimethyl-8-(1-D-ribityl)lumazine → 4-(1-D-Ribitylamino)-5-aminouracil + Riboflavin | cytosol | 2.5.1.9 | g.240294.CDS.1338 | -
RBFK: Riboflavin Kinase | ATP + Riboflavin → ADP + FMN + H+ | cytosol | 2.7.1.26 | g.240294.CDS.3474 and g.240294.CDS.3474 | -
FMNAT: FMN Adenylyltransferase | ATP + FMN + H+ → FAD + Diphosphate | cytosol | 2.7.7.2 | g.240294.CDS.3474 and g.240294.CDS.3474 | -
FMNRx: FMN reductase | FMN + H+ + NADH → Reduced FMN + NAD+ | cytosol | 1.5.1.29 | g.240294.CDS.2352 | -
FERO: Ferroxidase | 4 Fe2+ + 4 H+ + O2 → 4 Fe3+ + 2 H2O | cytosol | 1.16.3.1 | g.240294.CDS.4913 | -
GTPCII: GTP cyclohydrolase II | GTP + 3 H2O → 2,5-Diamino-6-hydroxy-4-(5-phosphoribosylamino)-pyrimidine + Formate + 2 H+ + Diphosphate | cytosol | 3.5.4.25 | g.240294.CDS.3546 | -
DHPPDA: diaminohydroxyphosphoribosylaminopyrimidine deaminase | 2,5-Diamino-6-hydroxy-4-(5-phosphoribosylamino)-pyrimidine + H2O + H+ → 5-Amino-6-(5-phosphoribosylamino)uracil + Ammonium | cytosol | 3.5.4.26 | (g.240294.CDS.3851 and g.240294.CDS.3851) or g.240294.CDS.519 | -
APRAUR: 5-amino-6-(5-phosphoribosylamino)uracil reductase | 5-Amino-6-(5-phosphoribosylamino)uracil + H+ + NADPH → 5-Amino-6-(5-phosphoribitylamino)uracil + NADP+ | cytosol | 1.1.1.193 | g.240294.CDS.3851 or g.240294.CDS.3851 | -
PMDPHT: pyrimidine phosphatase | 5-Amino-6-(5-phosphoribitylamino)uracil + H2O → 4-(1-D-Ribitylamino)-5-aminouracil + phosphate | cytosol | 3.1.3.- | - | -
GTPDPK: GTP diphosphokinase | ATP + GTP → AMP + Guanosine 3-diphosphate 5-triphosphate + H+ | cytosol | 2.7.6.5 | g.240294.CDS.292 or g.240294.CDS.862 | -
NTD5_a: 5-Nucleotidase (dTMP) | H2O + NMN → phosphate + N-Ribosylnicotinamide | cytosol | 3.1.3.35, 3.1.3.5, 3.1.3.89 | (g.240294.CDS.1430 or g.240294.CDS.1052) or g.240294.CDS.191 | -